One subsystem of iCN718 strain model 557600.4, a genome-scale metabolic model of Acinetobacter baumannii strain 557600.4: 41 reactions and 28 genes.

1. 5'-nucleotidase (AMP), EC 3.1.3.5
   AMP C10H12N5O7P + H2O -> Adenosine + Phosphate  (cytosol)
   Genes: ABAYE1047 or ABAYE1886

2. Adenosine deaminase, EC 3.5.4.4
   Adenosine + H2O + H+ -> Inosine + Ammonium  (cytosol)
   Genes: ABAYE2601 or ABAYE3101

3. 5'-nucleotidase (dAMP), EC 3.1.3.5, 3.1.3.89
   DAMP C10H12N5O6P + H2O <-> Deoxyadenosine + Phosphate  (cytosol)
   Genes: ABAYE1047 or ABAYE1886

4. Deoxyadenosine deaminase, EC 3.5.4.4
   Deoxyadenosine + H2O + H+ <-> Deoxyinosine + Ammonium  (cytosol)
   Genes: ABAYE2601 or ABAYE3101

5. Nucleoside diphosphate kinase  ATPIDP, EC 2.7.4.6
   ATP C10H12N5O13P3 + IDP C10H11N4O11P2 <-> ADP C10H12N5O10P2 + ITP C10H11N4O14P3  (cytosol)
   Genes: ABAYE3267

6. Nucleoside triphosphate pyrophosphorylase (itp), EC 3.6.1.-, 3.6.1.8, 3.6.1.9
   H2O + ITP C10H11N4O14P3 -> H+ + IMP + Diphosphate  (cytosol)
   Genes: ABAYE3179

7. 5'-nucleotidase (IMP), EC 3.1.3.5, 3.1.3.99
   H2O + IMP -> Inosine + Phosphate  (cytosol)
   Genes: ABAYE1047 or ABAYE1886

8. Nucleoside-diphosphate kinase (ATP dIDP), EC 2.7.4.6
   ATP C10H12N5O13P3 + DIDP; 2'-deoxyinosine-5'-diphosphate(3-) <-> ADP C10H12N5O10P2 + DITP(4-)  (cytosol)
   Genes: ABAYE3267

9. Nucleoside triphosphate pyrophosphorylase (ditp), EC 3.6.1.-, 3.6.1.66
   DITP(4-) + H2O -> DIMP C10H12N4O7P + H+ + Diphosphate  (cytosol)
   Genes: ABAYE3179

10. GTP diphosphokinase, EC 2.7.6.5
   ATP C10H12N5O13P3 + GTP C10H12N5O14P3 -> AMP C10H12N5O7P + Guanosine 3'-diphosphate 5'-triphosphate + H+  (cytosol)
   Genes: ABAYE3181

11. Guanosine-3',5'-bis(diphosphate) 3'-diphosphatase, EC 3.1.7.2
   H2O + Guanosine 3',5'-bis(diphosphate) <-> GDP C10H12N5O11P2 + Diphosphate  (cytosol)
   Genes: ABAYE0310

12. Adenylate kinase, EC 2.7.4.3
   AMP C10H12N5O7P + ATP C10H12N5O13P3 <-> 2 ADP C10H12N5O10P2  (cytosol)
   Genes: ABAYE2767

13. Ribonucleoside-diphosphate reductase (ADP), EC 1.17.4.1
   ADP C10H12N5O10P2 + Reduced thioredoxin -> DADP C10H12N5O9P2 + H2O + Oxidized thioredoxin  (cytosol)
   Genes: ABAYE3065 and ABAYE3067

14. Nucleoside-diphosphate kinase (ATP:dADP), EC 2.7.4.6
   ATP C10H12N5O13P3 + DADP C10H12N5O9P2 <-> ADP C10H12N5O10P2 + DATP C10H12N5O12P3  (cytosol)
   Genes: ABAYE3267

15. Guanylate kinase  GMPdATP, EC 2.7.4.8
   DATP C10H12N5O12P3 + GMP C10H12N5O8P <-> DADP C10H12N5O9P2 + GDP C10H12N5O11P2  (cytosol)
   Genes: ABAYE0312

16. Deoxyadenylate kinase, EC 2.7.4.11, 2.7.4.13, 2.7.4.3
   ATP C10H12N5O13P3 + DAMP C10H12N5O6P <-> ADP C10H12N5O10P2 + DADP C10H12N5O9P2  (cytosol)
   Genes: ABAYE2767

17. Nucleoside-diphosphate kinase (ATP:GDP), EC 2.7.4.6
   ATP C10H12N5O13P3 + GDP C10H12N5O11P2 <-> ADP C10H12N5O10P2 + GTP C10H12N5O14P3  (cytosol)
   Genes: ABAYE3267

18. Ribonucleoside-diphosphate reductase (GDP), EC 1.17.4.1
   GDP C10H12N5O11P2 + Reduced thioredoxin -> DGDP C10H12N5O10P2 + H2O + Oxidized thioredoxin  (cytosol)
   Genes: ABAYE3065 and ABAYE3067

19. Deoxyguanylate kinase (dGMP:ATP), EC 2.7.4.12, 2.7.4.13, 2.7.4.8
   ATP C10H12N5O13P3 + DGMP C10H12N5O7P <-> ADP C10H12N5O10P2 + DGDP C10H12N5O10P2  (cytosol)
   Genes: ABAYE0312

20. Nucleoside-diphosphate kinase (ATP:dGDP), EC 2.7.4.6
   ATP C10H12N5O13P3 + DGDP C10H12N5O10P2 <-> ADP C10H12N5O10P2 + DGTP C10H12N5O13P3  (cytosol)
   Genes: ABAYE3267

21. Nucleoside triphosphate tripolyhydrolase, EC 3.1.5.1
   DGTP C10H12N5O13P3 + H2O -> Deoxyguanosine + Inorganic triphosphate  (cytosol)
   Genes: ABAYE0911

22. 5'-nucleotidase (dGMP), EC 3.1.3.5, 3.1.3.89
   DGMP C10H12N5O7P + H2O <-> Deoxyguanosine + Phosphate  (cytosol)
   Genes: ABAYE1047 or ABAYE1886

23. Nucleoside triphosphate pyrophosphorylase (dgtp), EC 3.6.1.-, 3.6.1.19, 3.6.1.9
   DGTP C10H12N5O13P3 + H2O -> DGMP C10H12N5O7P + H+ + Diphosphate  (cytosol)
   Genes: ABAYE3179

24. ADPribose diphosphatase, EC 3.6.1.13
   ADPribose C15H21N5O14P2 + H2O -> AMP C10H12N5O7P + 2 H+ + Alpha-D-Ribose 5-phosphate  (cytosol)
   Genes: ABAYE3519

25. Phosphoribosylpyrophosphate synthetase, EC 2.7.6.1
   ATP C10H12N5O13P3 + Alpha-D-Ribose 5-phosphate <-> AMP C10H12N5O7P + H+ + 5-Phospho-alpha-D-ribose 1-diphosphate  (cytosol)
   Genes: ABAYE1789 or ABAYE2981

26. Hypoxanthine phosphoribosyltransferase (Hypoxanthine), EC 2.4.2.8
   Hypoxanthine + 5-Phospho-alpha-D-ribose 1-diphosphate -> IMP + Diphosphate  (cytosol)
   Genes: ABAYE3887

27. Xanthine phosphoribosyltransferase, EC 2.4.2.22, 2.4.2.8
   5-Phospho-alpha-D-ribose 1-diphosphate + Xanthine -> Diphosphate + Xanthosine 5'-phosphate  (cytosol)
   Genes: ABAYE3887

28. 5'-nucleotidase (XMP), EC 3.1.3.5
   H2O + Xanthosine 5'-phosphate -> Phosphate + Xanthosine  (cytosol)
   Genes: ABAYE1047 or ABAYE1886

29. Adenine phosphoribosyltransferase, EC 2.4.2.7, 2.4.2.8
   Adenine + 5-Phospho-alpha-D-ribose 1-diphosphate <-> AMP C10H12N5O7P + Diphosphate  (cytosol)
   Genes: ABAYE3887

30. Ap4A hydrolase, EC 3.6.1.41
   P1,P4-Bis(5'-adenosyl) tetraphosphate + H2O -> 2 ADP C10H12N5O10P2 + 2 H+  (cytosol)
   Genes: ABAYE0491

31. Hypoxanthine dehydrogenase, EC 1.17.1.4
   H2O + Hypoxanthine + Nicotinamide adenine dinucleotide <-> H+ + Nicotinamide adenine dinucleotide - reduced + Xanthine  (cytosol)
   Genes: ABAYE1114 and ABAYE1115

32. Xanthine dehydrogenase, EC 1.17.1.4
   H2O + Nicotinamide adenine dinucleotide + Xanthine <-> H+ + Nicotinamide adenine dinucleotide - reduced + Urate C5H4N4O3  (cytosol)
   Genes: ABAYE1114 and ABAYE1115

33. Guanine deaminase, EC 3.5.4.3
   Guanine + H2O + H+ <-> Ammonium + Xanthine  (cytosol)
   Genes: ABAYE2396 or ABAYE3885

34. Polyphosphate phosphohydrolase
   Guanosine 3,5-bis(diphosphate) + H+ + Phosphate -> Guanosine 3'-diphosphate 5'-triphosphate + H2O  (cytosol)
   Genes: ABAYE3154

35. Nucleoside triphosphate pyrophosphorylase (gtp), EC 3.6.1.-, 3.6.1.8, 3.6.1.9
   GTP C10H12N5O14P3 + H2O -> GMP C10H12N5O8P + H+ + Diphosphate  (cytosol)
   Genes: ABAYE3179

36. 5'-nucleotidase (GMP), EC 3.1.3.5
   GMP C10H12N5O8P + H2O -> Guanosine + Phosphate  (cytosol)
   Genes: ABAYE1047 or ABAYE1886

37. Nucleoside triphosphate pyrophosphorylase (xtp), EC 3.6.1.-, 3.6.1.66
   H2O + XTP -> H+ + Diphosphate + Xanthosine 5'-phosphate  (cytosol)
   Genes: ABAYE3179

38. Phosphoribosylaminoimidazole carboxylase, EC 4.1.1.21
   5-amino-1-(5-phospho-D-ribosyl)imidazole + CO2 <-> 5-amino-1-(5-phospho-D-ribosyl)imidazole-4-carboxylate + H+  (cytosol)
   Genes: ABAYE1027

39. ATPB
   ATP C10H12N5O13P3 -> ADP C10H12N5O10P2 + Phosphate  (cytosol)
   Genes: ABAYE3296

40. ATAH_1
   Allantoate + H2O + H+ <-> (-)-Ureidoglycolate + Urea CH4N2O  (cytosol)
   Genes: ABAYE2292 or ABAYE2344

41. Ureidoglycolate hydrolase, EC 3.5.1.116, 3.5.3.19
   H2O + 2 H+ + (-)-Ureidoglycolate -> CO2 + Glyoxylate + 2 Ammonium  (cytosol)
   Genes: ABAYE0127

Genes: ABAYE1789, ABAYE2981, ABAYE2601, ABAYE3101, ABAYE1047, ABAYE1886, ABAYE0312, ABAYE3267, ABAYE3887, ABAYE0911, ABAYE3181, ABAYE0310, ABAYE2767, ABAYE3065, ABAYE3067, ABAYE3519, ABAYE0491, ABAYE1114, ABAYE1115, ABAYE0127, ABAYE2396, ABAYE3885, ABAYE3154, ABAYE3179, ABAYE1027, ABAYE3296, ABAYE2292, ABAYE2344

Subsystem: Purine metabolism